Cardiolipin Biosynthesis CL(18:2(9Z,12Z)/22:5(4Z,7Z,10Z,13Z,16Z)/22:6(4Z,7Z,10Z,13Z,16Z,19Z)/22:6(4Z,7Z,10Z,13Z,16Z,19Z)) (SMP0079706, PW080722)

Organism: Bos taurus
Category: Metabolic

Reactions:
1. NADH + Dihydroxyacetone phosphate + Hydrogen Ion => NAD + Glycerol 3-phosphate; catalysed by Glycerol-3-phosphate dehydrogenase [NAD(+)], cytoplasmic (GPD1)
2. Linoleoyl-CoA + Glycerol 3-phosphate => Coenzyme A + LPA(18:2(9Z,12Z)/0:0); catalysed by Dihydroxyacetone phosphate acyltransferase (GNPAT)
3. Osbondoyl-CoA + LPA(18:2(9Z,12Z)/0:0) => Coenzyme A + PA(18:2(9Z,12Z)/22:5(4Z,7Z,10Z,13Z,16Z)); catalysed by 1-acyl-sn-glycerol-3-phosphate acyltransferase delta (AGPAT4)
4. Transport: PA(18:2(9Z,12Z)/22:5(4Z,7Z,10Z,13Z,16Z)) [Mitochondrial Outer Membrane] => PA(18:2(9Z,12Z)/22:5(4Z,7Z,10Z,13Z,16Z)) [Mitochondrial Inner Membrane]
5. PA(18:2(9Z,12Z)/22:5(4Z,7Z,10Z,13Z,16Z)) + Cytidine triphosphate => CDP-DG(18:2(9Z,12Z)/22:5(4Z,7Z,10Z,13Z,16Z)) + Pyrophosphate; catalysed by Phosphatidate cytidylyltransferase 2 (CDS2); EC 2.7.7.41
6. CDP-DG(18:2(9Z,12Z)/22:5(4Z,7Z,10Z,13Z,16Z)) + Glycerol 3-phosphate => Cytidine monophosphate + PGP(18:2(9Z,12Z)/22:5(4Z,7Z,10Z,13Z,16Z)); catalysed by CDP-diacylglycerol--glycerol-3-phosphate 3-phosphatidyltransferase, mitochondrial (PGS1); EC 2.7.8.5
7. Water + PGP(18:2(9Z,12Z)/22:5(4Z,7Z,10Z,13Z,16Z)) => PG(18:2(9Z,12Z)/22:5(4Z,7Z,10Z,13Z,16Z)) + Phosphate; catalysed by Protein tyrosine phosphatase, mitochondrial 1 (PTPMT1)
8. PG(18:2(9Z,12Z)/22:5(4Z,7Z,10Z,13Z,16Z)) + CDP-DG(22:6(4Z,7Z,10Z,13Z,16Z,19Z)/22:6(4Z,7Z,10Z,13Z,16Z,19Z)) => Cytidine monophosphate + CL(18:2(9Z,12Z)/22:5(4Z,7Z,10Z,13Z,16Z)/22:6(4Z,7Z,10Z,13Z,16Z,19Z)/22:6(4Z,7Z,10Z,13Z,16Z,19Z)); catalysed by CRLS1 protein (CRLS1)

Linked pathways:
Glycolysis via Dihydroxyacetone phosphate

Proteins:
Glycerol-3-phosphate dehydrogenase [NAD(+)], cytoplasmic (GPD1, Q5EA88); Phosphatidate cytidylyltransferase 2 (CDS2, A0JNC1); Dihydroxyacetone phosphate acyltransferase (GNPAT, A4IF87); CDP-diacylglycerol--glycerol-3-phosphate 3-phosphatidyltransferase, mitochondrial (PGS1, Q2KJ28); CRLS1 protein (CRLS1, A5PJS7); Protein tyrosine phosphatase, mitochondrial 1 (PTPMT1, Q2NKZ7); 1-acyl-sn-glycerol-3-phosphate acyltransferase delta (AGPAT4, Q5E9R2)

Metabolites:
CDP-DG(18:2(9Z,12Z)/22:5(4Z,7Z,10Z,13Z,16Z)); CDP-DG(22:6(4Z,7Z,10Z,13Z,16Z,19Z)/22:6(4Z,7Z,10Z,13Z,16Z,19Z)); CL(18:2(9Z,12Z)/22:5(4Z,7Z,10Z,13Z,16Z)/22:6(4Z,7Z,10Z,13Z,16Z,19Z)/22:6(4Z,7Z,10Z,13Z,16Z,19Z)); Coenzyme A; Cytidine monophosphate; Cytidine triphosphate; Dihydroxyacetone phosphate; Glycerol 3-phosphate; Hydrogen Ion; LPA(18:2(9Z,12Z)/0:0); Linoleoyl-CoA; NAD; NADH; Osbondoyl-CoA; PA(18:2(9Z,12Z)/22:5(4Z,7Z,10Z,13Z,16Z)); PG(18:2(9Z,12Z)/22:5(4Z,7Z,10Z,13Z,16Z)); PGP(18:2(9Z,12Z)/22:5(4Z,7Z,10Z,13Z,16Z)); Phosphate; Pyrophosphate; Water

Summary:
Cardiolipin (CL) is an important component of the inner mitochondrial membrane where it constitutes about 20% of the total lipid composition. It is essential for the optimal function of numerous enzymes that are involved in mitochondrial energy metabolism. (Wikipedia) Cardiolipin biosynthesis occurs mainly in the mitochondria, but there also exists an alternative synthesis route for CDP-diacylglycerol that takes place in the endoplasmic reticulum. This second route may supplement this pathway. All membrane-localized enzymes are coloured dark green in the image. First, dihydroxyacetone phosphate (or glycerone phosphate) from glycolysis is used by the cytosolic enzyme glycerol-3-phosphate dehydrogenase [NAD(+)] to synthesize sn-glycerol 3-phosphate. Second, the mitochondrial outer membrane enzyme glycerol-3-phosphate acyltransferase esterifies an acyl-group to the sn-1 position of sn-glycerol 3-phosphate to form 1-acyl-sn-glycerol 3-phosphate (lysophosphatidic acid or LPA). Third, the enzyme 1-acyl-sn-glycerol-3-phosphate acyltransferase converts LPA into phosphatidic acid (PA or 1,2-diacyl-sn-glycerol 3-phosphate) by esterifying an acyl-group to the sn-2 position of the glycerol backbone. PA is then transferred to the inner mitochondrial membrane to continue cardiolipin synthesis. Fourth, magnesium-dependent phosphatidate cytidylyltransferase catalyzes the conversion of PA into CDP-diacylglycerol. Fifth, CDP-diacylglycerol--glycerol-3-phosphate 3-phosphatidyltransferase synthesizes phosphatidylglycerophosphate (PGP). Sixth, phosphatidylglycerophosphatase and protein-tyrosine phosphatase dephosphorylates PGP to form phosphatidylglycerol (PG). Last, cardiolipin synthase catalyzes the synthesis of cardiolipin by transferring a phosphatidyl group from a second CDP-diacylglycerol to PG. It requires a divalent metal cation cofactor.